One subsystem of AGORA2 Escherichia coli ETEC H10407, a genome-scale metabolic model of Escherichia coli ETEC H10407, version 2.01: 42 reactions and 61 genes.

1. 1-Pyrroline-4-hydroxy-2-carboxylate aminohydrolase (decyclizing), EC 3.5.4.22
   1-Pyrroline-4-hydroxy-2-carboxylate + Water + proton <-> 2,5-Dioxopentanoate + Ammonium  (cytosol)
   Genes: ETEC_RS02510

2. 5-deoxyadenosine nuclosidase
   5-Deoxyadenosine + Water -> 5-deoxyribose + Adenine  (cytosol)

3. Trans-aconitate methyltransferase, EC 2.1.1.144
   trans-Aconitate + S-Adenosyl-L-methionine -> E-3-carboxy-2-pentenedioate 6-methyl ester + S-Adenosyl-L-homocysteine  (cytosol)
   Genes: WP_001286597.1 or ETEC_RS08665

4. S-Adenosyl-L-methionine:[myelin-basic-protein]-arginine N-omega methyltransferase
   S-Adenosyl-L-methionine + [Myeline basic protein] L-arginine <-> S-Adenosyl-L-homocysteine + proton + [Myeline basic protein] N(omega)-methyl-L-arginine  (cytosol)
   Genes: WP_000096005.1

5. acetylornithine transaminase, EC 2.6.1.11
   N(2)-acetyl-L-ornithine + 2-Oxoglutarate <-> 2-acetamido-5-oxopentanoate + L-glutamate  (cytosol)
   Genes: 316401.4.4797_7.peg

6. glutamate 5-kinase, EC 2.7.2.11
   ATP + L-glutamate -> ADP + L-Glutamate 5-phosphate  (cytosol)
   Genes: 316401.4.302.peg

7. ornithine transacetylase, EC 2.3.1.35
   N(2)-acetyl-L-ornithine + L-glutamate <-> N-acetyl-L-glutamate(2-) + Ornithine  (cytosol)
   Genes: 316401.4.4796.peg

8. L-Arginine:glycine amidinotransferase
   4-Aminobutanoate + L-arginine <-> 4-Guanidinobutanoate + Ornithine  (cytosol)
   Genes: ETEC_RS04900 or ETEC_RS22905 or ETEC_RS00045 or WP_000130189.1 or ETEC_RS13965

9. 4-Guanidinobutanoate amidinohydrolase
   4-Guanidinobutanoate + Water <-> 4-Aminobutanoate + Urea  (cytosol)
   Genes: WP_001301240.1 or ETEC_RS02130

10. Adenosylmethionine Decarboxylase, EC 4.1.1.50
   S-Adenosyl-L-methionine + proton -> S-Adenosylmethioninamine + Carbon dioxide  (cytosol)
   Genes: ETEC_RS00620

11. allophanate hydrolase, EC 3.5.1.54
   Allophanate + Water + 3 proton -> 2 Carbon dioxide + 2 Ammonium  (cytosol)
   Genes: WP_000912724.1 or (ETEC_RS03930 and ETEC_RS03925)

12. amidase, EC 3.5.1.4
   4-Guanidinobutanamide + Water -> 4-Guanidinobutanoate + Ammonium  (cytosol)
   Genes: ETEC_RS01305

13. amidase, EC 3.5.1.4
   Water + 2-Phenylacetamide -> Ammonium + phenylacetate  (cytosol)
   Genes: ETEC_RS01305

14. amidase, EC 3.5.1.4
   Acetamide + Water -> Acetate + Ammonium  (cytosol)
   Genes: ETEC_RS01305

15. amidase, EC 3.5.1.4
   Acrylamide + Water -> acrylate + Ammonium  (cytosol)
   Genes: ETEC_RS01305

16. arginine decarboxylase, EC 4.1.1.19
   L-arginine + proton -> agmatinium(2+) + Carbon dioxide  (cytosol)
   Genes: ETEC_RS24080 or ETEC_RS16990 or (WP_000978651.1 or WP_001300904.1)

17. agmatinase, EC 3.5.3.11
   agmatinium(2+) + Water -> Putrescine + Urea  (cytosol)
   Genes: WP_000105566.1 or ETEC_RS16985

18. Spermidine:putrescine 4-aminobutyltransferase
   Putrescine + Spermidine <-> trimethylenediaminium + Homospermidine  (cytosol)
   Genes: ETEC_RS22860 or WP_001295694.1

19. Putrescine:putrescine 4-aminobutyltransferase (ammonia-forming)
   2 Putrescine <-> Homospermidine + Ammonium  (cytosol)
   Genes: WP_001295694.1 or ETEC_RS22860

20. Putrescine Transaminase, EC 2.6.1.29
   2-Oxoglutarate + Putrescine -> 4-Aminobutanal + L-glutamate  (cytosol)
   Genes: ETEC_RS18190 or WP_001301395.1

21. Arginine racemase
   L-arginine <-> D-arginine  (cytosol)
   Genes: ETEC_RS13455 or ETEC_RS22365

22. Arginine succinyltransferase, EC 2.3.1.109
   L-arginine + Succinyl-CoA -> Coenzyme A + proton + N2-Succinyl-L-arginine  (cytosol)
   Genes: ETEC_RS09685 or WP_000989419.1

23. Succinylarginine dihydrolase, EC 2.6.1.69
   2 Water + 2 proton + N2-Succinyl-L-arginine -> Carbon dioxide + 2 Ammonium + N2-Succinyl-L-ornithine  (cytosol)
   Genes: WP_000995016.1 or ETEC_RS09675

24. Succinylornithine transaminase, EC 2.6.1.81
   2-Oxoglutarate + N2-Succinyl-L-ornithine -> L-glutamate + N2-Succinyl-L-glutamate 5-semialdehyde  (cytosol)
   Genes: ETEC_RS09690

25. Succinylglutamic semialdehyde dehydrogenase, EC 1.2.1.71
   Water + Nicotinamide adenine dinucleotide + N2-Succinyl-L-glutamate 5-semialdehyde -> 2 proton + Nicotinamide adenine dinucleotide - reduced + N2-Succinyl-L-glutamate  (cytosol)
   Genes: ETEC_RS09680

26. Succinylglutamate desuccinylase, EC 3.5.1.96
   Water + N2-Succinyl-L-glutamate -> L-glutamate + Succinate  (cytosol)
   Genes: (ETEC_RS09670 or WP_000368506.1) or (ETEC_RS09670 or WP_000368506.1)

27. Carbamate kinase
   ATP + Carbon dioxide + Ammonium -> ADP + Carbamoyl phosphate + 2 proton  (cytosol)
   Genes: WP_000855378.1 or ETEC_RS02065 or ETEC_RS03055

28. N-acetylornithine carbamoyltransferase, EC 2.1.3.9
   N(2)-acetyl-L-ornithine + Carbamoyl phosphate -> N-Acetyl-L-citrulline + hydrogenphosphate  (cytosol)
   Genes: WP_000098614.1 or ETEC_RS16975 or ETEC_RS13970 or WP_000087280.1

29. Creatinine iminohydrolase
   creatinine + Water + proton <-> N-Methylhydantoin + Ammonium  (cytosol)
   Genes: ETEC_RS07565 or WP_001176295.1

30. L-Erythro-4-Hydroxyglutamate:2-Oxoglutarate Aminotransferase, EC 2.6.1.1
   2-Oxoglutarate + erythro-4-hydroxy-L-glutamate(1-) -> 4-hydroxy-2-oxoglutarate(2-) + L-glutamate  (cytosol)
   Genes: ETEC_RS05425 or WP_000462687.1

31. 2-dehydro-3-deoxy-phosphogluconate aldolase, EC 4.1.2.14
   4-hydroxy-2-oxoglutarate(2-) <-> glyoxylate + Pyruvate  (cytosol)
   Genes: (ETEC_RS10250 and ETEC_RS10250) or ETEC_RS10250

32. gamma-glutamyl-gamma aminobutyric acid dehydrogenase, EC 1.2.1.-
   gamma-glutamyl-gamma-butyraldehyde + Water + Nicotinamide adenine dinucleotide phosphate <-> gamma-glutamyl-gamma aminobutyric acid + 2 proton + Nicotinamide adenine dinucleotide phosphate - reduced  (cytosol)
   Genes: ETEC_RS07695 or (ETEC_RS19990 or WP_000799956.1)

33. Gamma-glutamyl-gamma aminobutyric acid dehydrogenase, NAD, EC 1.2.1.-
   gamma-glutamyl-gamma-butyraldehyde + Water + Nicotinamide adenine dinucleotide <-> gamma-glutamyl-gamma aminobutyric acid + 2 proton + Nicotinamide adenine dinucleotide - reduced  (cytosol)
   Genes: ETEC_RS07695 or (WP_000799956.1 or ETEC_RS19990)

34. methylthioadenosine nucleosidase, EC 3.2.2.16
   5-Methylthioadenosine + Water -> 5-Methylthio-D-ribose + Adenine  (cytosol)
   Genes: ETEC_RS00820 and ETEC_RS00820

35. L-ProlineNADP+ 5-oxidoreductase, EC 1.5.1.2
   Nicotinamide adenine dinucleotide phosphate + L-proline <-> 1-Pyrroline-5-carboxylate + 2 proton + Nicotinamide adenine dinucleotide phosphate - reduced  (cytosol)
   Genes: ETEC_RS02365 or WP_001295331.1

36. L-ProlineNAD+ 5-Oxidoreductase, EC 1.5.1.2, 1.5.99.8
   Nicotinamide adenine dinucleotide + L-proline -> 1-Pyrroline-5-carboxylate + 2 proton + Nicotinamide adenine dinucleotide - reduced  (cytosol)
   Genes: WP_001295331.1 or ETEC_RS02365

37. Proline Dehydrogenase, EC 1.5.-.-, 1.5.99.8
   Flavin adenine dinucleotide oxidized + L-proline -> 1-Pyrroline-5-carboxylate + Flavin adenine dinucleotide reduced + proton  (cytosol)
   Genes: ETEC_RS05900

38. Proline dehydrogenase (trans-4-Hydroxy-L-proline), EC 1.5.99.8
   trans-4-hydroxy-L-proline + Flavin adenine dinucleotide oxidized <-> L-1-Pyrroline-3-hydroxy-5-carboxylate + Flavin adenine dinucleotide reduced + proton  (cytosol)
   Genes: ETEC_RS05900

39. Glutathionylspermidine amidase, EC 3.5.1.78
   Glutathionylspermidine + Water -> Reduced glutathione + Spermidine  (cytosol)
   Genes: ETEC_RS17750

40. Glutathionylspermidine synthetase, EC 6.3.1.8
   ATP + Reduced glutathione + Spermidine -> ADP + Glutathionylspermidine + proton + hydrogenphosphate  (cytosol)
   Genes: ETEC_RS17750

41. Spermidine acetyltransferase, EC 2.3.1.57
   Acetyl-CoA + Spermidine -> N(1)-acetylspermidinium(2+) + Coenzyme A + proton  (cytosol)
   Genes: WP_001138581.1 or ETEC_RS08835

42. Spermidine acetyltransferase (N8), EC 2.3.1.57, 2.6.1.29
   Acetyl-CoA + Spermidine -> Coenzyme A + proton + N(8)-acetylspermidinium(2+)  (cytosol)
   Genes: ETEC_RS08835 or WP_001138581.1

Genes: ETEC_RS02510, WP_001301240.1, ETEC_RS02130, WP_000098614.1, ETEC_RS16975, ETEC_RS13970, WP_000087280.1, WP_001286597.1, ETEC_RS08665, 316401.4.4797_7.peg, ETEC_RS00620, WP_000105566.1, ETEC_RS16985, WP_000912724.1, ETEC_RS03930, ETEC_RS03925, ETEC_RS01305, ETEC_RS04900, ETEC_RS22905, ETEC_RS00045, WP_000130189.1, ETEC_RS13965, ETEC_RS24080, ETEC_RS16990, WP_000978651.1, WP_001300904.1, ETEC_RS13455, ETEC_RS22365, ETEC_RS09685, WP_000989419.1, WP_000855378.1, ETEC_RS02065, ETEC_RS03055, ETEC_RS07565, WP_001176295.1, ETEC_RS10250, ETEC_RS05425, WP_000462687.1, ETEC_RS07695, ETEC_RS19990, WP_000799956.1, 316401.4.302.peg, ETEC_RS17750, WP_000096005.1, ETEC_RS00820, 316401.4.4796.peg, ETEC_RS02365, WP_001295331.1, ETEC_RS05900, ETEC_RS22860, WP_001295694.1, ETEC_RS18190, WP_001301395.1, WP_000995016.1, ETEC_RS09675, ETEC_RS09670, WP_000368506.1, ETEC_RS09680, ETEC_RS09690, WP_001138581.1, ETEC_RS08835

Subsystem: Arginine and proline metabolism